Pathway: Metabolic pathways - Clostridium sp. OS1-26 (part 2 of 4)
KEGG pathway cloo01100
Organism: Clostridium sp. OS1-26 (Prokaryotes > Bacteria > Clostridia > Clostridium)
Projected from a reference pathway through KEGG orthologs, so not all of it need apply to this organism.
Only part of this genome's gene assignments is listed here.

Reductive pentose phosphate cycle (Calvin cycle) (module M00165, partly present)
13. From the product of step 11: D-Xylulose 5-phosphate <=> D-Ribulose 5-phosphate. Reaction R01529 (rpe), as in step 4 of module M00007.
14. D-Ribulose 5-phosphate <=> D-Ribulose 1,5-bisphosphate. Reaction R01523.

De novo purine biosynthesis, PRPP + glutamine => IMP (module M00048, partly present)
1. 5-Phospho-alpha-D-ribose 1-diphosphate + L-Glutamine <=> 5-Phosphoribosylamine. 5-Phosphoribosylamine + Diphosphate + L-Glutamate <=> L-Glutamine + 5-Phospho-alpha-D-ribose 1-diphosphate + H2O (R01072, EC 2.4.2.14). Catalysed by amidophosphoribosyltransferase: purF (RCG18_02125), purF (RCG18_23210).
2. 5-Phosphoribosylamine <=> 5'-Phosphoribosylglycinamide. ATP + 5-Phosphoribosylamine + Glycine <=> ADP + Orthophosphate + 5'-Phosphoribosylglycinamide (R04144, EC 6.3.4.13). Catalysed by phosphoribosylamine---glycine ligase: purD (RCG18_02105).
3. 5'-Phosphoribosylglycinamide <=> 5'-Phosphoribosyl-N-formylglycinamide. 10-Formyltetrahydrofolate + 5'-Phosphoribosylglycinamide <=> Tetrahydrofolate + 5'-Phosphoribosyl-N-formylglycinamide (R04325, EC 2.1.2.2). Catalysed by phosphoribosylglycinamide formyltransferase 1: purN (RCG18_02115).
4. 5'-Phosphoribosyl-N-formylglycinamide <=> 2-(Formamido)-N1-(5'-phosphoribosyl)acetamidine. ATP + 5'-Phosphoribosyl-N-formylglycinamide + L-Glutamine + H2O <=> ADP + Orthophosphate + 2-(Formamido)-N1-(5'-phosphoribosyl)acetamidine + L-Glutamate (R04463, EC 6.3.5.3). Catalysed by phosphoribosylformylglycinamidine synthase: RCG18_00395.
5. 2-(Formamido)-N1-(5'-phosphoribosyl)acetamidine <=> Aminoimidazole ribotide. ATP + 2-(Formamido)-N1-(5'-phosphoribosyl)acetamidine <=> ADP + Orthophosphate + Aminoimidazole ribotide (R04208, EC 6.3.3.1). Catalysed by phosphoribosylformylglycinamidine cyclo-ligase: purM (RCG18_02120).
6. Aminoimidazole ribotide <=> 5-Carboxyamino-1-(5-phospho-D-ribosyl)imidazole. Reaction R07404.
7. 5-Carboxyamino-1-(5-phospho-D-ribosyl)imidazole <=> 1-(5-Phospho-D-ribosyl)-5-amino-4-imidazolecarboxylate (R07405, EC 5.4.99.18). Catalysed by 5-(carboxyamino)imidazole ribonucleotide mutase: purE (RCG18_02135).
8. 1-(5-Phospho-D-ribosyl)-5-amino-4-imidazolecarboxylate <=> 1-(5'-Phosphoribosyl)-5-amino-4-(N-succinocarboxamide)-imidazole. ATP + 1-(5-Phospho-D-ribosyl)-5-amino-4-imidazolecarboxylate + L-Aspartate <=> ADP + Orthophosphate + 1-(5'-Phosphoribosyl)-5-amino-4-(N-succinocarboxamide)-imidazole (R04591, EC 6.3.2.6). Catalysed by phosphoribosylaminoimidazole-succinocarboxamide synthase: RCG18_02130.
9. 1-(5'-Phosphoribosyl)-5-amino-4-(N-succinocarboxamide)-imidazole <=> 1-(5'-Phosphoribosyl)-5-amino-4-imidazolecarboxamide. 1-(5'-Phosphoribosyl)-5-amino-4-(N-succinocarboxamide)-imidazole <=> Fumarate + 1-(5'-Phosphoribosyl)-5-amino-4-imidazolecarboxamide (R04559, EC 4.3.2.2). Catalysed by adenylosuccinate lyase: purB.
10. 1-(5'-Phosphoribosyl)-5-amino-4-imidazolecarboxamide <=> 1-(5'-Phosphoribosyl)-5-formamido-4-imidazolecarboxamide. Reaction R04560 or R06975.
11. 1-(5'-Phosphoribosyl)-5-formamido-4-imidazolecarboxamide <=> IMP. Reaction R01127.

Cobalamin biosynthesis, cobyrinate a,c-diamide => cobalamin (module M00122, partly present)
1. Cob(II)yrinate a,c diamide <=> Adenosyl cobyrinate a,c diamide. Reaction R12184.
2. Adenosyl cobyrinate a,c diamide <=> Adenosyl cobyrinate hexaamide. Reaction R05225.
3. Adenosyl cobyrinate hexaamide <=> Adenosyl cobinamide. ATP + Adenosyl cobyrinate hexaamide + (R)-1-Aminopropan-2-ol <=> ADP + Orthophosphate + Adenosyl cobinamide (R07302, EC 6.3.1.10). Catalysed by adenosylcobinamide-phosphate synthase: cbiB (RCG18_11005).
4. Adenosyl cobinamide <=> Adenosyl cobinamide phosphate. Adenosyl cobinamide + ATP <=> Adenosyl cobinamide phosphate + ADP (R05221, EC 2.7.1.156). Catalysed by adenosylcobinamide kinase / adenosylcobinamide-phosphate guanylyltransferase: cobU (RCG18_04350). Alternatively: Adenosyl cobinamide + GTP <=> Adenosyl cobinamide phosphate + GDP (R06558, EC 2.7.1.156). Catalysed by adenosylcobinamide kinase / adenosylcobinamide-phosphate guanylyltransferase: cobU.
- Alternative to steps 3-4: Adenosyl cobyrinate hexaamide <=> Adenosyl cobinamide phosphate. Adenosyl cobyrinate hexaamide + D-1-Aminopropan-2-ol O-phosphate + ATP <=> Adenosyl cobinamide phosphate + ADP + Orthophosphate (R06529, EC 6.3.1.10). Catalysed by adenosylcobinamide-phosphate synthase: cbiB.
5. Adenosyl cobinamide phosphate <=> Adenosine-GDP-cobinamide. Adenosyl cobinamide phosphate + GTP <=> Adenosine-GDP-cobinamide + Diphosphate (R05222, EC 2.7.7.62). Catalysed by adenosylcobinamide kinase / adenosylcobinamide-phosphate guanylyltransferase: cobU.
6. New starting compound: Dimethylbenzimidazole <=> N1-(5-Phospho-alpha-D-ribosyl)-5,6-dimethylbenzimidazole. Nicotinate D-ribonucleotide + Dimethylbenzimidazole <=> Nicotinate + N1-(5-Phospho-alpha-D-ribosyl)-5,6-dimethylbenzimidazole + H+ (R04148, EC 2.4.2.21). Catalysed by nicotinate-nucleotide--dimethylbenzimidazole phosphoribosyltransferase: cobT (RCG18_11065).
7. N1-(5-Phospho-alpha-D-ribosyl)-5,6-dimethylbenzimidazole <=> alpha-Ribazole. N1-(5-Phospho-alpha-D-ribosyl)-5,6-dimethylbenzimidazole + H2O <=> alpha-Ribazole + Orthophosphate (R04594, EC 3.1.3.73). Catalysed by alpha-ribazole phosphatase: cobC (RCG18_04360).
8. Adenosine-GDP-cobinamide + alpha-Ribazole <=> Cobamide coenzyme. Cobamide coenzyme + GMP <=> Adenosine-GDP-cobinamide + alpha-Ribazole (R05223, EC 2.7.8.26). Catalysed by adenosylcobinamide-GDP ribazoletransferase: cobS (RCG18_04355).

PreQ1 biosynthesis, GTP => 7-Aminomethyl-7-deazaguanine (module M00988, partly present)
1. GTP <=> Formamidopyrimidine nucleoside triphosphate. GTP + H2O <=> Formamidopyrimidine nucleoside triphosphate (R00428, EC 3.5.4.16). Catalysed by GTP cyclohydrolase IA: folE (RCG18_09685), folE (RCG18_17390).
2. Formamidopyrimidine nucleoside triphosphate <=> 2,5-Diaminopyrimidine nucleoside triphosphate. Formamidopyrimidine nucleoside triphosphate + H2O <=> 2,5-Diaminopyrimidine nucleoside triphosphate + Formate (R05046, EC 3.5.4.16). Catalysed by GTP cyclohydrolase IA: folE.
3. 2,5-Diaminopyrimidine nucleoside triphosphate <=> 2,5-Diamino-6-(5'-triphosphoryl-3',4'-trihydroxy-2'-oxopentyl)-amino-4-oxopyrimidine (R05048, EC 3.5.4.16). Catalysed by GTP cyclohydrolase IA: folE.
4. 2,5-Diamino-6-(5'-triphosphoryl-3',4'-trihydroxy-2'-oxopentyl)-amino-4-oxopyrimidine <=> 7,8-Dihydroneopterin 3'-triphosphate. 7,8-Dihydroneopterin 3'-triphosphate + H2O <=> 2,5-Diamino-6-(5'-triphosphoryl-3',4'-trihydroxy-2'-oxopentyl)-amino-4-oxopyrimidine (R04639, EC 3.5.4.16). Catalysed by GTP cyclohydrolase IA: folE.
5. 7,8-Dihydroneopterin 3'-triphosphate <=> 6-Carboxy-5,6,7,8-tetrahydropterin. 7,8-Dihydroneopterin 3'-triphosphate + H2O <=> 6-Carboxy-5,6,7,8-tetrahydropterin + Acetaldehyde + Triphosphate (R09959, EC 4.1.2.50). Catalysed by 6-pyruvoyltetrahydropterin/6-carboxytetrahydropterin synthase: queD (RCG18_17400).
6. 6-Carboxy-5,6,7,8-tetrahydropterin <=> 7-Carboxy-7-carbaguanine. 6-Carboxy-5,6,7,8-tetrahydropterin <=> 7-Carboxy-7-carbaguanine + Ammonia (R10002, EC 4.3.99.3). Catalysed by 7-carboxy-7-deazaguanine synthase: queE (RCG18_17395).
7. 7-Carboxy-7-carbaguanine <=> 7-Cyano-7-carbaguanine. 2 ATP + Ammonia + 7-Carboxy-7-carbaguanine <=> 2 AMP + 2 Diphosphate + 7-Cyano-7-carbaguanine (R09978, EC 6.3.4.20). Catalysed by 7-cyano-7-deazaguanine synthase: queC (RCG18_11695).
8. 7-Cyano-7-carbaguanine <=> 7-Aminomethyl-7-carbaguanine. Reaction R07605.

Shikimate pathway, phosphoenolpyruvate + erythrose-4P => chorismate (module M00022, partly present)
1. Phosphoenolpyruvate + D-Erythrose 4-phosphate <=> 2-Dehydro-3-deoxy-D-arabino-heptonate 7-phosphate. Phosphoenolpyruvate + D-Erythrose 4-phosphate + H2O <=> 2-Dehydro-3-deoxy-D-arabino-heptonate 7-phosphate + Orthophosphate (R01826, EC 2.5.1.54). Catalysed by 3-deoxy-7-phosphoheptulonate synthase: aroF (RCG18_01155), aroF (RCG18_17130).
2. 2-Dehydro-3-deoxy-D-arabino-heptonate 7-phosphate <=> 3-Dehydroquinate. 2-Dehydro-3-deoxy-D-arabino-heptonate 7-phosphate <=> 3-Dehydroquinate + Orthophosphate (R03083, EC 4.2.3.4). Catalysed by 3-dehydroquinate synthase: aroB (RCG18_01165), aroB (RCG18_17140).
3. 3-Dehydroquinate <=> 3-Dehydroshikimate. 3-Dehydroquinate <=> 3-Dehydroshikimate + H2O (R03084, EC 4.2.1.10). Catalysed by 3-dehydroquinate dehydratase II: aroQ (RCG18_20680).
4. 3-Dehydroshikimate <=> Shikimate. Reaction R02413.
5. Shikimate <=> Shikimate 3-phosphate. ATP + Shikimate <=> ADP + Shikimate 3-phosphate (R02412, EC 2.7.1.71). Catalysed by shikimate kinase: RCG18_20675.
6. Shikimate 3-phosphate <=> 5-O-(1-Carboxyvinyl)-3-phosphoshikimate. Phosphoenolpyruvate + Shikimate 3-phosphate <=> Orthophosphate + 5-O-(1-Carboxyvinyl)-3-phosphoshikimate (R03460, EC 2.5.1.19). Catalysed by 3-phosphoshikimate 1-carboxyvinyltransferase: aroA (RCG18_01150), aroA (RCG18_17145).
7. 5-O-(1-Carboxyvinyl)-3-phosphoshikimate <=> Chorismate. 5-O-(1-Carboxyvinyl)-3-phosphoshikimate <=> Chorismate + Orthophosphate (R01714, EC 4.2.3.5). Catalysed by chorismate synthase: aroC (RCG18_02925), aroC (RCG18_17150).

Thiamine biosynthesis, prokaryotes, AIR (+ DXP/tyrosine) => TMP/TPP (module M00127, partly present)
1. Sulfur-carrier protein <=> Adenylyl-[sulfur-carrier protein]. Sulfur-carrier protein + ATP <=> Adenylyl-[sulfur-carrier protein] + Diphosphate (R07459, EC 2.7.7.73). Catalysed by sulfur carrier protein ThiS adenylyltransferase: thiF (RCG18_20770).
2. Adenylyl-[sulfur-carrier protein] <=> Thiocarboxy-[sulfur-carrier protein]. [Enzyme]-S-sulfanylcysteine + Adenylyl-[sulfur-carrier protein] + Reduced acceptor <=> AMP + Thiocarboxy-[sulfur-carrier protein] + [Enzyme]-cysteine + Acceptor (R07461, EC 2.8.1.4). Catalysed by tRNA uracil 4-sulfurtransferase: thiI (RCG18_11945).
3. New starting compound: L-Tyrosine <=> Iminoglycine. L-Tyrosine + S-Adenosyl-L-methionine + Reduced acceptor <=> Iminoglycine + 4-Cresol + 5'-Deoxyadenosine + L-Methionine + Acceptor (R10246, EC 4.1.99.19). Catalysed by 2-iminoacetate synthase: hydG (RCG18_11610), thiH (RCG18_20780).
4. 1-Deoxy-D-xylulose 5-phosphate + Iminoglycine + Thiocarboxy-[sulfur-carrier protein] <=> 2-[(2R,5Z)-2-Carboxy-4-methylthiazol-5(2H)-ylidene]ethyl phosphate. 1-Deoxy-D-xylulose 5-phosphate + Iminoglycine + Thiocarboxy-[sulfur-carrier protein] <=> 2-[(2R,5Z)-2-Carboxy-4-methylthiazol-5(2H)-ylidene]ethyl phosphate + Sulfur-carrier protein + 2 H2O (R10247, EC 2.8.1.10). Catalysed by thiazole synthase: RCG18_20775.
5. 2-[(2R,5Z)-2-Carboxy-4-methylthiazol-5(2H)-ylidene]ethyl phosphate <=> 2-(2-Carboxy-4-methylthiazol-5-yl)ethyl phosphate. Reaction R09977.
6. New starting compound: Aminoimidazole ribotide <=> 4-Amino-2-methyl-5-(phosphooxymethyl)pyrimidine. Aminoimidazole ribotide + S-Adenosyl-L-methionine <=> 4-Amino-2-methyl-5-(phosphooxymethyl)pyrimidine + 5'-Deoxyadenosine + L-Methionine + Formate + CO (R03472, EC 4.1.99.17). Catalysed by phosphomethylpyrimidine synthase: thiC (RCG18_01490).
7. 4-Amino-2-methyl-5-(phosphooxymethyl)pyrimidine <=> 4-Amino-5-hydroxymethyl-2-methylpyrimidine diphosphate. Reaction R04509 (thiD), as in step 3 of module M00899.
8. 4-Amino-5-hydroxymethyl-2-methylpyrimidine diphosphate + 2-(2-Carboxy-4-methylthiazol-5-yl)ethyl phosphate <=> Thiamin monophosphate. Reaction R10712.
9. Thiamin monophosphate <=> Thiamin diphosphate. Reaction R00617.

Menaquinone biosynthesis, chorismate (+ polyprenyl-PP) => menaquinol (module M00116, partly present)
1. Chorismate <=> Isochorismate. Reaction R01717.
2. Isochorismate <=> 2-Succinyl-5-enolpyruvyl-6-hydroxy-3-cyclohexene-1-carboxylate. Isochorismate + 2-Oxoglutarate <=> 2-Succinyl-5-enolpyruvyl-6-hydroxy-3-cyclohexene-1-carboxylate + CO2 (R08165, EC 2.2.1.9). Catalysed by 2-succinyl-5-enolpyruvyl-6-hydroxy-3-cyclohexene-1-carboxylate synthase: menD (RCG18_22475).
3. 2-Succinyl-5-enolpyruvyl-6-hydroxy-3-cyclohexene-1-carboxylate <=> (1R,6R)-6-Hydroxy-2-succinylcyclohexa-2,4-diene-1-carboxylate. 2-Succinyl-5-enolpyruvyl-6-hydroxy-3-cyclohexene-1-carboxylate <=> (1R,6R)-6-Hydroxy-2-succinylcyclohexa-2,4-diene-1-carboxylate + Pyruvate (R08166, EC 4.2.99.20). Catalysed by 2-succinyl-6-hydroxy-2,4-cyclohexadiene-1-carboxylate synthase: menH (RCG18_22470).
4. (1R,6R)-6-Hydroxy-2-succinylcyclohexa-2,4-diene-1-carboxylate <=> 2-Succinylbenzoate. 2-Succinylbenzoate + H2O <=> (1R,6R)-6-Hydroxy-2-succinylcyclohexa-2,4-diene-1-carboxylate (R04031, EC 4.2.1.113). Catalysed by o-succinylbenzoate synthase: menC (RCG18_22455).
5. 2-Succinylbenzoate <=> 2-Succinylbenzoyl-CoA. ATP + 2-Succinylbenzoate + CoA <=> AMP + Diphosphate + 2-Succinylbenzoyl-CoA (R04030, EC 6.2.1.26). Catalysed by o-succinylbenzoate---CoA ligase: menE (RCG18_22460).
6. 2-Succinylbenzoyl-CoA <=> 1,4-Dihydroxy-2-naphthoyl-CoA. 2-Succinylbenzoyl-CoA <=> 1,4-Dihydroxy-2-naphthoyl-CoA + H2O (R07263, EC 4.1.3.36). Catalysed by naphthoate synthase: menB (RCG18_22465).
7. 1,4-Dihydroxy-2-naphthoyl-CoA <=> 1,4-Dihydroxy-2-naphthoate. 1,4-Dihydroxy-2-naphthoyl-CoA + H2O <=> 1,4-Dihydroxy-2-naphthoate + CoA (R07262, EC 3.1.2.28). Catalysed by 1,4-dihydroxy-2-naphthoyl-CoA hydrolase: RCG18_22450.
8. 1,4-Dihydroxy-2-naphthoate + all-trans-Polyprenyl diphosphate <=> Demethylmenaquinol. Reaction R10757.
9. Demethylmenaquinol <=> Menaquinol. Reaction R09736.

Heme biosynthesis, plants and bacteria, glutamate => heme (module M00121, partly present)
1. L-Glutamate <=> L-Glutamyl-tRNA(Glu). tRNA(Glu) + L-Glutamate + ATP <=> L-Glutamyl-tRNA(Glu) + Diphosphate + AMP (R05578, EC 6.1.1.17). Catalysed by glutamyl-tRNA synthetase: gltX (RCG18_23680), gltX (RCG18_25310).
2. L-Glutamyl-tRNA(Glu) <=> (S)-4-Amino-5-oxopentanoate. L-Glutamyl-tRNA(Glu) + NADPH + H+ <=> (S)-4-Amino-5-oxopentanoate + tRNA(Glu) + NADP+ (R04109, EC 1.2.1.70). Catalysed by glutamyl-tRNA reductase: hemA (RCG18_11030).
3. (S)-4-Amino-5-oxopentanoate <=> 5-Aminolevulinate. Reaction R02272.
4. 5-Aminolevulinate <=> Porphobilinogen. 2 5-Aminolevulinate <=> Porphobilinogen + 2 H2O (R00036, EC 4.2.1.24). Catalysed by porphobilinogen synthase: hemB (RCG18_11050).
5. Porphobilinogen <=> Hydroxymethylbilane. 4 Porphobilinogen + H2O <=> Hydroxymethylbilane + 4 Ammonia (R00084, EC 2.5.1.61). Catalysed by hydroxymethylbilane synthase: hemC (RCG18_11040).
6. Hydroxymethylbilane <=> Uroporphyrinogen III. Hydroxymethylbilane <=> Uroporphyrinogen III + H2O (R03165, EC 4.2.1.75). Catalysed by uroporphyrinogen III methyltransferase / synthase: cobA (RCG18_11045).
7. Uroporphyrinogen III <=> Coproporphyrinogen III. Reaction R03197.
8. Coproporphyrinogen III <=> Protoporphyrinogen IX. Reaction R03220 or R06895.
9. Protoporphyrinogen IX <=> Protoporphyrin. Reaction R03222 or R09489 or R12605.
10. Protoporphyrin <=> Heme. Reaction R00310.

Pyrimidine deoxyribonucleotide biosynthesis, UDP => dTTP (module M00938, partly present)
1. UDP <=> dUDP. Reaction R02018.
2. dUDP <=> dUTP. ATP + dUDP <=> ADP + dUTP (R02331, EC 2.7.4.6). Catalysed by nucleoside-diphosphate kinase: ndk.
3. dUTP <=> dUMP. dUTP + H2O <=> dUMP + Diphosphate (R02100, EC 3.6.1.23). Catalysed by dUTP diphosphatase: dut (RCG18_12265).
4. dUMP <=> dTMP. 5,10-Methylenetetrahydrofolate + dUMP + NADPH + H+ <=> Tetrahydrofolate + dTMP + NADP+ (R06613, EC 2.1.1.148). Catalysed by thymidylate synthase (FAD): thyX (RCG18_06175).
5. dTMP <=> dTDP. ATP + dTMP <=> ADP + dTDP (R02094, EC 2.7.4.9). Catalysed by dTMP kinase: RCG18_07560.
6. dTDP <=> dTTP. ATP + dTDP <=> ADP + dTTP (R02093, EC 2.7.4.6). Catalysed by nucleoside-diphosphate kinase: ndk.

Guanine ribonucleotide biosynthesis, IMP => GDP,GTP (module M00050, partly present)
1. IMP <=> Xanthosine 5'-phosphate. IMP + NAD+ + H2O <=> Xanthosine 5'-phosphate + NADH + H+ (R01130, EC 1.1.1.205). Catalysed by IMP dehydrogenase: guaB (RCG18_04760).
2. Xanthosine 5'-phosphate <=> GMP. ATP + Xanthosine 5'-phosphate + Ammonia <=> AMP + Diphosphate + GMP (R01230, EC 6.3.5.2). Catalysed by GMP synthase (glutamine-hydrolysing): guaA (RCG18_04755). Alternatively: ATP + Xanthosine 5'-phosphate + L-Glutamine + H2O <=> AMP + Diphosphate + GMP + L-Glutamate (R01231, EC 6.3.5.2). Catalysed by GMP synthase (glutamine-hydrolysing): guaA.
3. GMP <=> GDP. Reaction R00332.
4. GDP <=> GTP. ATP + GDP <=> ADP + GTP (R00330, EC 2.7.4.6). Catalysed by nucleoside-diphosphate kinase: ndk.

Deoxyribonucleotide biosynthesis, ADP/GDP/CDP/UDP => dATP/dGTP/dCTP/dUTP (module M00053, partly present)
1. ADP <=> dADP. Reaction R02017.
2. dADP <=> dATP. ATP + dADP <=> ADP + dATP (R01137, EC 2.7.4.6). Catalysed by nucleoside-diphosphate kinase: ndk.
3. New starting compound: GDP <=> dGDP. Reaction R02019.
4. dGDP <=> dGTP. ATP + dGDP <=> ADP + dGTP (R01857, EC 2.7.4.6). Catalysed by nucleoside-diphosphate kinase: ndk.
5. New starting compound: CDP <=> dCDP. Reaction R02024.
6. dCDP <=> dCTP. ATP + dCDP <=> ADP + dCTP (R02326, EC 2.7.4.6). Catalysed by nucleoside-diphosphate kinase: ndk.
7. New starting compound: UDP <=> dUDP. Reaction R02018.
8. dUDP <=> dUTP. Reaction R02331 (ndk), as in step 2 of module M00938.

NAD biosynthesis, aspartate => quinolinate => NAD (module M00115, partly present)
1. L-Aspartate <=> Iminoaspartate. Reaction R00481 or R07410 or R07407.
2. Iminoaspartate <=> Quinolinate. Quinolinate + 2 H2O + Orthophosphate <=> Iminoaspartate + Glycerone phosphate (R04292, EC 2.5.1.72). Catalysed by quinolinate synthase: nadA (RCG18_11590).
3. Quinolinate <=> Nicotinate D-ribonucleotide. Nicotinate D-ribonucleotide + Diphosphate + CO2 <=> Quinolinate + 5-Phospho-alpha-D-ribose 1-diphosphate (R03348, EC 2.4.2.19). Catalysed by nicotinate-nucleotide pyrophosphorylase (carboxylating): nadC (RCG18_11580).
4. Nicotinate D-ribonucleotide <=> Deamino-NAD+. ATP + Nicotinate D-ribonucleotide <=> Diphosphate + Deamino-NAD+ (R03005, EC 2.7.7.18). Catalysed by nicotinate-nucleotide adenylyltransferase: nadD (RCG18_02705).
5. Deamino-NAD+ <=> NAD+. ATP + Deamino-NAD+ + Ammonia <=> AMP + Diphosphate + NAD+ (R00189, EC 6.3.1.5). Catalysed by NAD+ synthase: nadE (RCG18_23470).

Glycine cleavage system (module M00621, partly present)
1. Glycine + Lipoylprotein <=> [Protein]-S8-aminomethyldihydrolipoyllysine + CO2 (R03425, EC 1.4.4.2). Catalysed by glycine cleavage system P protein (glycine dehydrogenase) subunit 1: gcvPA (RCG18_19950), gcvPA (RCG18_23190).
2. [Protein]-S8-aminomethyldihydrolipoyllysine + Tetrahydrofolate <=> Dihydrolipoylprotein + 5,10-Methylenetetrahydrofolate + Ammonia (R04125, EC 2.1.2.10). Catalysed by glycine cleavage system T protein (aminomethyltransferase): gcvT (RCG18_23200).
3. Dihydrolipoylprotein <=> Lipoylprotein. Dihydrolipoylprotein + NAD+ <=> Lipoylprotein + NADH + H+ (R03815, EC 1.8.1.4). Catalysed by dihydrolipoyl dehydrogenase: lpdA.
4. From the substrate of step 2: Glycine + Tetrahydrofolate <=> Ammonia + 5,10-Methylenetetrahydrofolate. Glycine + Tetrahydrofolate + NAD+ <=> 5,10-Methylenetetrahydrofolate + Ammonia + CO2 + NADH + H+ (R01221, EC 1.4.1.27). Catalysed by glycine cleavage system P protein (glycine dehydrogenase) subunit 1: gcvPA; dihydrolipoyl dehydrogenase: lpdA; glycine cleavage system T protein (aminomethyltransferase): gcvT; glycine cleavage system H protein: gcvH (RCG18_05025), gcvH (RCG18_23195).

Adenine ribonucleotide degradation, AMP => Urate (module M00958, partly present)
1. AMP <=> IMP. Reaction R00181.
2. IMP <=> Inosine. IMP + H2O <=> Inosine + Orthophosphate (R01126, EC 3.1.3.5). Catalysed by 5'/3'-nucleotidase: surE (RCG18_10135).
3. From the substrate of step 1: AMP <=> Adenosine. AMP + H2O <=> Adenosine + Orthophosphate (R00183, EC 3.1.3.5). Catalysed by 5'/3'-nucleotidase: surE.
4. Adenosine <=> Inosine. Adenosine + H2O <=> Inosine + Ammonia (R01560, EC 3.5.4.4). Catalysed by adenosine deaminase: add (RCG18_12205).
5. Inosine <=> Hypoxanthine. Inosine + Orthophosphate <=> Hypoxanthine + alpha-D-Ribose 1-phosphate (R01863, EC 2.4.2.1). Catalysed by purine-nucleoside phosphorylase: deoD (RCG18_26955).
6. Hypoxanthine <=> Xanthine. Reaction R01768 or R01769.
7. Xanthine <=> Urate. Reaction R02103 or R02107.

Pyrimidine ribonucleotide biosynthesis, UMP => UDP/UTP,CDP/CTP (module M00052, partly present)
1. UMP <=> UDP. ATP + UMP <=> ADP + UDP (R00158, EC 2.7.4.22). Catalysed by uridylate kinase: pyrH (RCG18_28325).
2. UDP <=> UTP. ATP + UDP <=> ADP + UTP (R00156, EC 2.7.4.6). Catalysed by nucleoside-diphosphate kinase: ndk.
3. UTP <=> CTP. Reaction R00571 or R00573.
4. CTP <=> CDP. ATP + CDP <=> ADP + CTP (R00570, EC 2.7.4.6). Catalysed by nucleoside-diphosphate kinase: ndk.

Polyamine biosynthesis, arginine => agmatine => putrescine => spermidine (module M00133, partly present)
1. L-Arginine <=> Agmatine. Reaction R00566.
2. Agmatine <=> Putrescine. Reaction R01157.
3. New starting compound: S-Adenosyl-L-methionine <=> S-Adenosylmethioninamine. S-Adenosyl-L-methionine + H+ <=> S-Adenosylmethioninamine + CO2 (R00178, EC 4.1.1.50). Catalysed by S-adenosylmethionine decarboxylase: speD (RCG18_27860).
4. S-Adenosylmethioninamine + Putrescine <=> Spermidine. S-Adenosylmethioninamine + Putrescine <=> 5'-Methylthioadenosine + Spermidine (R01920, EC 2.5.1.16). Catalysed by spermidine synthase: speE (RCG18_03265).

Arginine biosynthesis, ornithine => arginine (module M00844, partly present)
1. Carbamoyl phosphate + L-Ornithine <=> L-Citrulline. Carbamoyl phosphate + L-Ornithine <=> Orthophosphate + L-Citrulline (R01398, EC 2.1.3.3). Catalysed by ornithine carbamoyltransferase: argF (RCG18_07655).
2. L-Citrulline + L-Aspartate <=> N-(L-Arginino)succinate. Reaction R01954.
3. N-(L-Arginino)succinate <=> L-Arginine + Fumarate. N-(L-Arginino)succinate <=> Fumarate + L-Arginine (R01086, EC 4.3.2.1). Catalysed by argininosuccinate lyase: argH (RCG18_09805).

Lipoic acid biosynthesis, plants and bacteria, octanoyl-ACP => dihydrolipoyl-E2/H (module M00881, partly present)
1. Octanoyl-[acp] <=> [Lipoyl-carrier protein E2]-N6-octanoyl-L-lysine. Reaction R12427.
2. [Lipoyl-carrier protein E2]-N6-octanoyl-L-lysine <=> Enzyme N6-(dihydrolipoyl)lysine. [Lipoyl-carrier protein E2]-N6-octanoyl-L-lysine + [Fe-S] cluster scaffold protein carrying a [4Fe-4S]2+ cluster + 2 S-Adenosyl-L-methionine + 2 Reduced [2Fe-2S] ferredoxin + 8 H+ <=> Enzyme N6-(dihydrolipoyl)lysine + [Fe-S] cluster scaffold protein + 2 Hydrogen sulfide + 4 Fe2+ + 2 L-Methionine + 2 5'-Deoxyadenosine + 2 Oxidized [2Fe-2S] ferredoxin (R12423, EC 2.8.1.8). Catalysed by lipoyl synthase: lipA (RCG18_10790).
3. From the substrate of step 1: Octanoyl-[acp] <=> [Glycine cleavage system H]-N6-octanoyl-L-lysine. Reaction R12428.
4. [Glycine cleavage system H]-N6-octanoyl-L-lysine <=> Dihydrolipoylprotein. [Glycine cleavage system H]-N6-octanoyl-L-lysine + [Fe-S] cluster scaffold protein carrying a [4Fe-4S]2+ cluster + 2 S-Adenosyl-L-methionine + 2 Reduced [2Fe-2S] ferredoxin + 8 H+ <=> Dihydrolipoylprotein + [Fe-S] cluster scaffold protein + 2 Hydrogen sulfide + 4 Fe2+ + 2 L-Methionine + 2 5'-Deoxyadenosine + 2 Oxidized [2Fe-2S] ferredoxin (R12424, EC 2.8.1.8). Catalysed by lipoyl synthase: lipA.

Guanine ribonucleotide degradation, GMP => Urate (module M00959, partly present)
1. GMP <=> Guanosine. GMP + H2O <=> Guanosine + Orthophosphate (R01227, EC 3.1.3.5). Catalysed by 5'/3'-nucleotidase: surE.
2. Guanosine <=> Guanine. Guanosine + Orthophosphate <=> Guanine + alpha-D-Ribose 1-phosphate (R02147, EC 2.4.2.1, 2.4.2.15). Catalysed by purine-nucleoside phosphorylase: deoD; guanosine phosphorylase: RCG18_18805.
3. Guanine <=> Xanthine. Reaction R01676.
4. Xanthine <=> Urate. Reaction R02103 or R02107.

CDP-Abe biosynthesis, Glc-1P => CDP-Abe (module M01030, partly present)
1. D-Glucose 1-phosphate <=> CDP-glucose. CTP + D-Glucose 1-phosphate <=> Diphosphate + CDP-glucose (R00956, EC 2.7.7.33). Catalysed by glucose-1-phosphate cytidylyltransferase: rfbF (RCG18_09105).
2. CDP-glucose <=> CDP-4-dehydro-6-deoxy-D-glucose. CDP-glucose <=> CDP-4-dehydro-6-deoxy-D-glucose + H2O (R02426, EC 4.2.1.45). Catalysed by CDP-glucose 4,6-dehydratase: rfbG (RCG18_09110).
3. CDP-4-dehydro-6-deoxy-D-glucose <=> CDP-4-dehydro-3,6-dideoxy-D-glucose. Reaction R03391 or R03392.
4. CDP-4-dehydro-3,6-dideoxy-D-glucose <=> CDP-abequose. Reaction R08711.

Further reactions
- Hexanoyl-CoA <=> trans-Hex-2-enoyl-CoA. Hexanoyl-CoA + FAD <=> trans-Hex-2-enoyl-CoA + FADH2 (R04751, EC 1.3.8.1). Catalysed by butyryl-CoA dehydrogenase: RCG18_11305.
- 3-Oxohexanoyl-CoA <=> Butanoyl-CoA + Acetyl-CoA. Acetyl-CoA + Butanoyl-CoA <=> CoA + 3-Oxohexanoyl-CoA (R01177, EC 2.3.1.9). Catalysed by acetyl-CoA C-acetyltransferase: RCG18_11265, RCG18_12615.
- Butanoyl-CoA <=> Crotonoyl-CoA. Butanoyl-CoA + FAD <=> FADH2 + Crotonoyl-CoA (R01175, EC 1.3.8.1). Catalysed by butyryl-CoA dehydrogenase: RCG18_11305.
- Acetoacetyl-CoA <=> Acetyl-CoA. 2 Acetyl-CoA <=> CoA + Acetoacetyl-CoA (R00238, EC 2.3.1.9). Catalysed by acetyl-CoA C-acetyltransferase: RCG18_11265, RCG18_12615.
- Acetyl-CoA <=> Malonyl-CoA. ATP + Acetyl-CoA + HCO3- <=> ADP + Orthophosphate + Malonyl-CoA (R00742, EC 6.4.1.2). Catalysed by acetyl-CoA carboxylase, biotin carboxylase subunit: RCG18_06845; acetyl-CoA carboxylase carboxyl transferase subunit beta: accD (RCG18_06840); acetyl-CoA carboxylase biotin carboxyl carrier protein: accB (RCG18_06855).
- Malonyl-CoA + Acyl-carrier protein <=> Malonyl-[acyl-carrier protein]. Malonyl-CoA + Acyl-carrier protein <=> CoA + Malonyl-[acyl-carrier protein] (R01626, EC 2.3.1.39). Catalysed by [acyl-carrier-protein] S-malonyltransferase: fabD (RCG18_06870).
- Acetaldehyde <=> Acetyl-CoA. Acetaldehyde + CoA + NAD+ <=> Acetyl-CoA + NADH + H+ (R00228, EC 1.2.1.10). Catalysed by acetaldehyde dehydrogenase / alcohol dehydrogenase: adhE (RCG18_09650), adhE (RCG18_12160).
- Pyruvate <=> Phosphoenolpyruvate. ATP + Pyruvate + Orthophosphate <=> AMP + Phosphoenolpyruvate + Diphosphate (R00206, EC 2.7.9.1). Catalysed by pyruvate, orthophosphate dikinase: ppdK (RCG18_02295).
- Pyruvate <=> Oxaloacetate. ATP + Pyruvate + HCO3- <=> ADP + Orthophosphate + Oxaloacetate (R00344, EC 6.4.1.1). Catalysed by pyruvate carboxylase: RCG18_04945.
- Succinyl-CoA <=> 2-Oxoglutarate. 2 Reduced ferredoxin + Succinyl-CoA + CO2 + 2 H+ <=> 2 Oxidized ferredoxin + 2-Oxoglutarate + CoA (R01197, EC 1.2.7.11, 1.2.7.3). Catalysed by 2-oxoglutarate/2-oxoacid ferredoxin oxidoreductase subunit beta: RCG18_05715.
- Oxaloacetate + Acetyl-CoA <=> Citrate. Citrate + CoA <=> Acetyl-CoA + H2O + Oxaloacetate (R00351, EC 2.3.3.3). Catalysed by citrate (Re)-synthase: RCG18_09735.
- 2-Oxoglutarate <=> L-Glutamate. L-Glutamate + NADP+ + H2O <=> 2-Oxoglutarate + Ammonia + NADPH + H+ (R00248, EC 1.4.1.4). Catalysed by glutamate dehydrogenase (NADP+): gdhA (RCG18_25435), gdhA (RCG18_27920).
- L-Glutamate <=> L-threo-3-Methylaspartate. L-threo-3-Methylaspartate <=> L-Glutamate (R00262, EC 5.4.99.1). Catalysed by methylaspartate mutase sigma subunit: glmS (RCG18_03810), glmS (RCG18_05870); methylaspartate mutase epsilon subunit: RCG18_03805, RCG18_05860.
- 6-(Hydroxymethyl)-7,8-dihydropterin <=> Dihydropteroate. 6-(Hydroxymethyl)-7,8-dihydropterin + 4-Aminobenzoate <=> Dihydropteroate + H2O (R03066, EC 2.5.1.15). Catalysed by dihydropteroate synthase: folP (RCG18_11655).
- 6-Hydroxymethyl-7,8-dihydropterin diphosphate <=> Dihydropteroate. 6-Hydroxymethyl-7,8-dihydropterin diphosphate + 4-Aminobenzoate <=> Diphosphate + Dihydropteroate (R03067, EC 2.5.1.15). Catalysed by dihydropteroate synthase: folP.
- L-Methionine <=> S-Adenosyl-L-methionine. Orthophosphate + Diphosphate + S-Adenosyl-L-methionine <=> ATP + L-Methionine + H2O (R00177, EC 2.5.1.6). Catalysed by S-adenosylmethionine synthetase: metK (RCG18_08305).
- 5'-Methylthioadenosine <=> 5-Methylthio-D-ribose. 5'-Methylthioadenosine + H2O <=> Adenine + 5-Methylthio-D-ribose (R01401, EC 3.2.2.9). Catalysed by adenosylhomocysteine nucleosidase: RCG18_01160.
